Skeletal Muscle ['T1(81375)'] (ACabbia/tissueModels-distance): Exchange and demand reactions
Organism: an organism or community that the file does not name
157 reactions.

Boundary reactions, lysosome, leaves the system: protein-linked asparagine residue (N-glycosylation site).

Boundary reactions, mitochondrion, leaves the system: dCTP; dTTP(4-).

Boundary reactions, endoplasmic reticulum, leaves the system: deacylated-(phosphoethanolaminyl-dimannosyl),(phosphoethanolaminyl)-mannosyl-glucosaminyl-acylphosphatidylinositol; deacylated-glycophosphatidylinositol (GPI)-anchored protein; glycophosphatidylinositol (GPI) signal sequence (C-terminal peptide); ({[(mannosyl),(phosphoethanolaminyl)]-dimannosyl},{phosphoethanolaminyl})-mannosyl-glucosaminyl-acylphosphatidylinositol-Protein (M4B); phosphatidylethanolamine.

Boundary reactions, cytoplasm, leaves the system: spermine(4+); taurine; folic acid.

Boundary reactions, cytoplasm, both ways: L-citrulline; oleoyl-CoA(4-); 5(S)-HPETE(1-).

Boundary reactions, endoplasmic reticulum, both ways: acyl-GPI.

Boundary reactions, nucleus, leaves the system: gamma-aminobutyric acid.

Boundary reactions, extracellular space, both ways: 10-formyltetrahydrofolate(2-); 1-O-all-trans-retinoyl-beta-glucuronic acid; 1-methylnicotinamide; 2-hydroxybutyric acid; 3,4-dihydroxyphenylethyleneglycol; 3',5'-cyclic GMP(1-); (S)-3-aminoisobutyric acid; (R)-3-aminoisobutyric acid; 1-methyl-4-imidazoleacetic acid; 17beta-hydroxy-5alpha-androstan-3-one; 5alpha-Dihydrotestosterone glucuronide; alpha-GalNAc-(1->3)-[alpha-Fuc-(1->2)]-beta-Gal-(1->3)-alpha-GalNAc-(1->3)-[alpha-Fuc-(1->2)]-beta-Gal-(1->4)-beta-GlcNAc-(1->3)-beta-Gal-(1->4)-beta-Glc-(1->1')-Cer; Type IIIAb; ADP(3-); all-cis-docosa-7,10,13,16-tetraenoic acid; adrenaline; beta-alanine; androsterone; androsterone 3-glucosiduronic acid; arachidate; arachidonate; L-ascorbate; ATP(4-); (+)-alpha-tocopherol; bilirubin(2-); 3',5'-cyclic AMP(1-); beta-carotene; chitin; (7Z,10Z,13Z,16Z,19Z)-docosapentaenoic acid; carbon monoxide; creatine; N-acylsphingosine 1-phosphate(2-); (4Z,7Z,10Z,13Z,16Z,19Z)-docosahexaenoate; hydrogen cyanide; diglyceride; (4Z,7Z,10Z,13Z,16Z)-docosa-4,7,10,13,16-pentaenoic acid; dehydroascorbide(1-); all-cis-icosa-8,11,14-trienoate; 2,6 dimethylheptanoyl carnitine; icosatetraenoic acid; elaidate; Lea glycolipid; alpha-Neu5Ac-(2->3)-beta-D-Gal (1->4)-[alpha-L-Fuc-(1->3)]-beta-D-GlcNAc-(1->3)-beta-D-Gal-(1->4)-beta-D-Glc-(1<->1')-Cer; alpha-L-Fuc-(1->2)-beta-D-Gal-(1->4)-[alpha-L-Fuc-(1->3)]-beta-D-GlcNAc-(1->3)-beta-D-Gal-(1->4)-beta-D-Glc-(1->1')-Cer; Leb glycolipid; Lacto-N-fucopentaosyl III ceramide; fucosyl galactosylgloboside; (Gal)4 (Glc)1 (GlcNAc)2 (LFuc)1 (Cer)1; alpha-D-Gal-(1->3)-beta-D-Gal-(1->4)-[alpha-L-Fuc-(1->3)]-beta-D-GlcNAc-(1->3)-[alpha-D-Gal-(1->3)-beta-D-Gal-(1->4)-[alpha-L-Fuc-(1->3)]-beta-D-GlcNAc-(1->6)]-beta-D-Gal-(1->4)-beta-D-GlcNAc-(1->3)-beta-D-Gal-(1->4)-beta-D-Glc-(1<->1')-Cer; L-gamma-glutamyl-L-alanine; glycerate; alpha-Neu5Ac-(2->8)-alpha-Neu5Ac-(2->3)-beta-Gal-(1->3)-beta-GalNAc-(1->4)-[alpha-Neu5Ac-(2->3)]-beta-Gal-(1->4)-beta-Glc-(1<->1')-Cer; palmitoleate; cerotate; margarate; iodide; leukotriene A4(1-); leukotriene B4(1-); leukotriene C4(2-); lignocerate; 1-lysophosphatidylcholine; monoglyceride; L-Metanephrine; N-Acetyl-beta-D-glucosaminyl-1,2-alpha-D-mannosyl-1,3-(N-acetyl-beta-D-glucosaminyl-1,2-alpha-D-mannosyl-1,6)-(N-acetyl-beta-D-glucosaminyl-1,4)-beta-D-mannosyl-1,4-N-acetyl-beta-D-glucosaminyl-R; noradrenaline; (15Z)-tetracosenoate; superoxide; octanoate; phosphatidylcholine; phosphatidylethanolamine; phosphatidylglycerol(1-); N(2)-phenylacetyl-L-glutaminate; phylloquinone; phytanate; phosphatidyl-L-serine(1-); pentadecanoic acid; All-trans-Retinol; all-trans-retinoate; fatty acid anion; (S)-3-sulfonatolactate(2-); sphinganine 1-phosphate(1-); all-cis-octadeca-6,9,12,15-tetraenoic acid; triglyceride; thiocyanate; (6Z,9Z,12Z,15Z,18Z,21Z)-tetracosahexaenoate; (6Z,9Z,12Z,15Z,18Z)-tetracosapentaenoate; all-cis-5,8,11,14,17-icosapentaenoate; testosterone; testosterone 17-glucosiduronic acid; UMP(2-); 7,9-dihydro-1H-purine-2,6,8(3H)-trione; UTP(4-); trans-vaccenate; calciol; 16-hydroxypalmitate; 7alpha,26-dihydroxycholesterol; 3-O-beta-D-galactosyl-sn-glycerol; uroporphyrinogen I(8-); coproporphyrinogen I(4-); L-citrulline; N,N'-diacetylchitobiose; maltoheptaose; 3-hydroxy butyryl carnitine; 3-hydroxydodecanoylcarnitine; 3-hydroxydecanoylcarnitine; 3-hydroxyhexadecenoylcarnitine; 3-hydroxyhexadecanoylcarnitine; 3-hydroxy-isovaleryl carnitine; 3-hydroxyoctadecadienoylcarnitine; 3-hydroxyoctadecanoyl carnitine; 3-hydroxy-octadecenoyl carnitine; 3-hydroxy-tetradecanoyl carnitine; 3-hydroxy tetradecenoyl-7-carnitine; 3-hydroxy trans7,10-hexadecadienoyl carnitine; 3-hydroxy trans5,8tetradecadienoyl carnitine; O-butanoylcarnitine; tiglyl carnitine; glutaryl carnitine; O-hexanoylcarnitine; O-octanoyl-L-carnitine; erucic acid; behenate; isovaleryl carnitine; O-tetradecanoyl-L-carnitine; decanoate; trans-4-hydroxy-L-proline; cobamamide; S-sulfo-L-cysteine; FMN(3-); coenzyme Q10; ubiquinol-10; 5-oxoprolinate; 5'-xanthylate(2-); dCMP(2-); 3'-S-hydroxy-pravastatin; 3'-S-hydroxy-pravastatin-tetranor; deoxy-fluvastatin-dinor; N-desisopropyl-fluvastatin; trans-lactone-fluvastatin; hexanoate; D-glucopyranose.